One subsystem of 1290427.3 (emmamglass/PATHGENN), a genome-scale metabolic model of Rickettsia prowazekii str. NMRC Madrid E: 7 reactions and 6 genes.
The model file names no subsystems; reactions are grouped by the subsystem or pathway that their identifiers have in BiGG, VMH, KEGG or MetaCyc, so a group may be only a fragment of its pathway.
The model names genes by KEGG entries, such as daa:AKL17_2636. These are probably homologs, not this organism's own genes.

1. 5-Methyltetrahydrofolate:L-homocysteine S-methyltransferase, EC 2.1.1.13
   Homocysteine + 5-Methyltetrahydrofolate <-> L-Methionine + Tetrahydrofolate  (cytosol)
   Genes: daa:AKL17_2636

2. Methionine Adenosyltransferase, EC 2.5.1.6
   H2O + L-Methionine + ATP -> PPi + S-Adenosyl-L-methionine + Phosphate + H+  (cytosol)
   Genes: rpo:MA1_03760 or rpn:H374_2690

3. DNA (cytosine-5-)-methyltransferase, EC 2.1.1.37
   DNA cytosine + S-Adenosyl-L-methionine <-> DNA 5-methylcytosine + S-Adenosyl-homocysteine + H+  (cytosol)
   Genes: ank:AnaeK_3948

4. (R)-2-hydroxyacid:NAD+ oxidoreductase, EC 1.1.1.272, 1.1.1.337
   (2R)-3-Sulfolactate + NAD <-> 3-Sulfopyruvate + NADH + H+  (cytosol)
   Genes: rpn:H374_6970

5. L-Cysteate:2-oxoglutarate aminotransferase, EC 2.6.1.1
   L-Cysteate + 2-Oxoglutarate <-> L-Glutamate + 3-Sulfopyruvate  (cytosol)
   Genes: rpr:RP091

6. 3-Sulfino-L-Alanine:2-Oxoglutarate Aminotransferase, EC 2.6.1.1
   3-Sulfinoalanine + 2-Oxoglutarate <-> 3-Sulfinopyruvate + L-Glutamate  (cytosol)
   Genes: rpr:RP091

7. CGT, EC 2.6.1.1, 2.6.1.3
   Mercaptopyruvate + L-Glutamate <-> 2-Oxoglutarate + L-Cysteine  (cytosol)
   Genes: rpr:RP091

Genes: rpo:MA1_03760, rpn:H374_2690, ank:AnaeK_3948, daa:AKL17_2636, rpn:H374_6970, rpr:RP091

Subsystem: Cysteine and methionine metabolism